E. coli iJR904 (bioasp/meneco-pp): Reactions with no subsystem
Organism: an organism or community that the file does not name
19 reactions.

reaction | equation | compartment | EC | gene rule | PMID
ALDD19x | H2O + Nicotinamide adenine dinucleotide + Phenylacetaldehyde → 2 H+ + Phenylacetic acid + Nicotinamide adenine dinucleotide - reduced | cytosol | - | - | -
DsbC:glutathione thiotransferase | Protein disulfide isomerase II (oxidized) + 2 Reduced glutathione → Oxidized glutathione + Protein disulfide isomerase II (reduced) | periplasm | - | - | -
DsbD reductase | Fused thiol:disulfide interchange protein (oxidized) + Reduced thioredoxin → Fused thiol:disulfide interchange protein (reduced) + Oxidized thioredoxin | cytosol | - | - | -
DsbG:glutathione thiotransferase | Periplasmic disulfide isomerase/thiol-disulphide oxidase (oxidized) + 2 Reduced glutathione → Oxidized glutathione + Periplasmic disulfide isomerase/thiol-disulphide oxidase (reduced) | periplasm | - | - | -
Flavodoxin reductase (NADPH) | Flavodoxin (oxidized) - obsolete + H+ + Nicotinamide adenine dinucleotide phosphate - reduced → Nicotinamide adenine dinucleotide phosphate + Flavodoxin (reduced) - obsolete | cytosol | 1.19.1.1, 1.19.1. | - | -
Glutaredoxin reductase | Glutaredoxin (oxidized) + 2 Reduced glutathione → Glutaredoxin (reduced) + Oxidized glutathione | cytosol | 1.8.4.2 | - | -
KAT2 | 3-Oxohexanoyl-CoA + Coenzyme A → Butanoyl-CoA + Acetyl-CoA | cytosol | - | - | -
KAT3 | 3-Oxooctanoyl-CoA + Coenzyme A → Hexanoyl-CoA (n-C6:0CoA) + Acetyl-CoA | cytosol | - | - | -
KAT4 | 3-Oxodecanoyl-CoA + Coenzyme A → Octanoyl-CoA (n-C8:0CoA) + Acetyl-CoA | cytosol | - | - | -
KAT5 | 3-Oxododecanoyl-CoA + Coenzyme A → Decanoyl-CoA (n-C10:0CoA) + Acetyl-CoA | cytosol | - | - | -
KAT6 | 3-Oxotetradecanoyl-CoA + Coenzyme A → Dodecanoyl-CoA (n-C12:0CoA) + Acetyl-CoA | cytosol | - | - | -
KAT7 | 3-Oxohexadecanoyl-CoA + Coenzyme A → Tetradecanoyl-CoA (n-C14:0CoA) + Acetyl-CoA | cytosol | - | - | -
KAT8 | 3oodcoa + Coenzyme A → Palmitoyl-CoA (n-C16:0CoA) + Acetyl-CoA | cytosol | - | - | -
ODECOAI | Octadecenoyl-CoA (n-C18:1CoA) → Trans-Octadec-2-enoyl-CoA | cytosol | - | - | -
Phosphonate hydrogenase (periplasm) | H2O + Phosphonate → Hydrogen + Phosphate | periplasm | - | - | -
Superoxide dismutase | 2 H+ + 2 Superoxide anion → Hydrogen peroxide + O2 | periplasm | 1.15.1.1 | - | -
TDECOAI | Tetradecenoyl-CoA (n-C14:1CoA) → Trans-Tetradec-2-enoyl-CoA | cytosol | - | - | -
VPAMT | 3-Methyl-2-oxobutanoate + ala-L → Pyruvate + val-L | cytosol | - | - | -
Ec_biomass_iAF1260_core_59p81M | 0.0002 10-Formyltetrahydrofolate [cytosol] + 0.0002 2-Octaprenyl-6-hydroxyphenol [cytosol] + 0.5137 ala-L [cytosol] + 0.0002 S-Adenosyl-L-methionine [cytosol] + 0.2958 arg-L [cytosol] + 0.2411 asn-L [cytosol] + 0.2411 asp-L [cytosol] + 59.984 ATP C10H12N5O13P3 [cytosol] + 0.0047 Calcium [cytosol] + 0.0047 Chloride [cytosol] + 0.0006 Coenzyme A [cytosol] + 0.0032 Co2+ [cytosol] + 0.1335 CTP C9H12N3O14P3 [cytosol] + 0.0032 Copper [cytosol] + 0.0916 cys-L [cytosol] + 0.0262 DTTP C10H13N2O14P3 [cytosol] + 0.0002 Flavin adenine dinucleotide oxidized [cytosol] + 0.0071 Fe2+ [cytosol] + 0.0071 Iron (Fe3+) [cytosol] + 0.2632 gln-L [cytosol] + 0.2632 glu-L [cytosol] + 0.6126 Glycine [cytosol] + 54.462 H2O [cytosol] + 0.0947 his-L [cytosol] + 0.2905 ile-L [cytosol] + 0.1776 Potassium [cytosol] + 0.0194 KDO(2)-lipid IV(A) [extraorganism] + 0.4505 leu-L [cytosol] + 0.3432 lys-L [cytosol] + 0.1537 met-L [cytosol] + 0.0079 Magnesium [cytosol] + 0.0002 5,10-Methylenetetrahydrofolate [cytosol] + 0.0032 Manganese [cytosol] + 0.0032 Molybdate [cytosol] + 0.0139 Two disacharide linked murein units, pentapeptide crosslinked tetrapeptide (A2pm->D-ala) (middle of chain) [periplasm] + 0.0018 Nicotinamide adenine dinucleotide [cytosol] + 0.0004 Nicotinamide adenine dinucleotide phosphate [cytosol] + 0.0118 Ammonium [cytosol] + 0.1759 phe-L [cytosol] + 0.2211 pro-L [cytosol] + 0.0002 Pyridoxal 5'-phosphate [cytosol] + 0.0002 Riboflavin C17H20N4O6 [cytosol] + 0.2158 ser-L [cytosol] + 0.0039 Sulfate [cytosol] + 0.0002 5,6,7,8-Tetrahydrofolate [cytosol] + 0.0002 Thiamine diphosphate [cytosol] + 0.2537 thr-L [cytosol] + 0.0568 trp-L [cytosol] + 0.1379 tyr-L [cytosol] + 0.0001 Undecaprenyl diphosphate [cytosol] + 0.1441 UTP C9H11N2O15P3 [cytosol] + 0.4232 val-L [cytosol] + 0.0032 Zinc [cytosol] → 59.81 ADP C10H12N5O10P2 [cytosol] + 59.81 H+ [cytosol] + 0.7739 Diphosphate [cytosol] + 59.806 Phosphate [cytosol] | several | - | - | -